AGORA2 Escherichia coli FRIK920: Benzoate degradation
Organism: Escherichia coli FRIK920
3 reactions and 2 genes.

- Coenzyme A + 3-Oxoadipyl-CoA => Acetyl-CoA + Succinyl-CoA in the cytosol. 3-oxoadipyl-CoA thiolase (EC 2.3.1.174), no gene assigned.
- cis-1,2-dihydroxycyclohexa-3,5-diene-1-carboxylate + Nicotinamide adenine dinucleotide => Catechol + Carbon dioxide + proton + Nicotinamide adenine dinucleotide - reduced in the cytosol. 1,2-dihydrodihydroxybenzoate dehydrogenase (EC 1.3.1.25), encoded by WP_000347633.1.
- Benzoylformate + proton <=> Benzaldehyde + Carbon dioxide in the cytosol. benzoylformate carboxy-lyase, encoded by ECFRIK920_RS13755.